AGORA2 Acinetobacter calcoaceticus DSM 30006 CIP 81 8: Glycerophospholipid metabolism (part 2 of 2)
Organism: Acinetobacter calcoaceticus DSM 30006 CIP 81 8
182 reactions and 27 genes.

96. isotetradecanoyl-phosphatidate cytidylyltransferase, EC 2.7.7.41
   CTP + H+ + 1,2-diisotetradecanoyl-sn-glycerol 3-phosphate (12-methyl-tridecanoyl, iso-C14) -> CDP-1,2-diisotetradecanoylglycerol (12-methyl-tridecanoyl, iso-C14) + Diphosphate  (cytosol)
   Genes: F936_RS08445

97. isotetradecanoyl-CDPdiacylglycerolsn-glycerol-3-phosphate 3-phosphatidyltransferase, EC 2.7.8.5
   CDP-1,2-diisotetradecanoylglycerol (12-methyl-tridecanoyl, iso-C14) + Glycerol 3-phosphate -> CMP + H+ + Phosphatidylglycerophosphate (12-methyltridecanoyl, iso-C14)  (cytosol)
   Genes: F936_RS04105

98. isotetradecanoyl-Phosphatidylglycerophosphate phosphohydrolase, EC 3.1.3.27
   H2O + Phosphatidylglycerophosphate (12-methyltridecanoyl, iso-C14) -> Phosphatidylglycerol (12-methyltridecanoyl, iso-C14) + phosphate  (cytosol)
   Genes: F936_RS02020

99. isotetradecanoyl-CDPdiacylglycerol-serine O-phosphatidyltransferase, EC 2.7.8.8
   CDP-1,2-diisotetradecanoylglycerol (12-methyl-tridecanoyl, iso-C14) + L-serine -> CMP + H+ + Phosphatidylserine (12-methyl-tridecanoyl, iso-C14)  (cytosol)
   Genes: F936_RS00010

100. isotetradecanoyl-phosphatidylserine decarboxylase, EC 4.1.1.65
   H+ + Phosphatidylserine (12-methyl-tridecanoyl, iso-C14) -> CO2 + Phosphatidylethanolamine (12-methyl-tridecanoyl, iso-C14)  (cytosol)
   Genes: F936_RS01955

101. isopentadecanoyl-glycerol-3-phosphate O-acyltransferase, EC 2.3.1.15
   Glycerol 3-phosphate + H+ + fa3coa,Iso-C15:0 CoA Isopentadecanoyl-CoA -> 1-isopentadecanoyl-sn-glycerol 3-phosphate (13-methyl-tetradecanoyl, iso-C15) + CoA  (cytosol)
   Genes: F936_RS00380

102. isopentadecanoyl-1-acylglycerol-3-phosphate O-acyltransferase, EC 2.3.1.51
   1-isopentadecanoyl-sn-glycerol 3-phosphate (13-methyl-tetradecanoyl, iso-C15) + fa3coa,Iso-C15:0 CoA Isopentadecanoyl-CoA -> CoA + H+ + 1,2-diisopentadecanoyl-sn-glycerol 3-phosphate (13-methyl-tetradecanoyl, iso-C15)  (cytosol)
   Genes: F936_RS17590 or F936_RS02405

103. isopentadecanoyl-phosphatidate cytidylyltransferase, EC 2.7.7.41
   CTP + H+ + 1,2-diisopentadecanoyl-sn-glycerol 3-phosphate (13-methyl-tetradecanoyl, iso-C15) -> CDP-1,2-diisopentadecanoylglycerol (13-methyl-tetradecanoyl, iso-C15) + Diphosphate  (cytosol)
   Genes: F936_RS08445

104. isopentadecanoyl-CDPdiacylglycerolsn-glycerol-3-phosphate 3-phosphatidyltransferase, EC 2.7.8.5
   CDP-1,2-diisopentadecanoylglycerol (13-methyl-tetradecanoyl, iso-C15) + Glycerol 3-phosphate -> CMP + H+ + Phosphatidylglycerophosphate (13-methyltetradecanoyl, iso-C15)  (cytosol)
   Genes: F936_RS04105

105. isopentadecanoyl-Phosphatidylglycerophosphate phosphohydrolase, EC 3.1.3.27
   H2O + Phosphatidylglycerophosphate (13-methyltetradecanoyl, iso-C15) -> Phosphatidylglycerol (13-methyltetradecanoyl, iso-C15) + phosphate  (cytosol)
   Genes: F936_RS02020

106. isopentadecanoyl-CDPdiacylglycerol-serine O-phosphatidyltransferase, EC 2.7.8.8
   CDP-1,2-diisopentadecanoylglycerol (13-methyl-tetradecanoyl, iso-C15) + L-serine -> CMP + H+ + Phosphatidylserine (13-methyl-tetradecanoyl, iso-C15)  (cytosol)
   Genes: F936_RS00010

107. isopentadecanoyl-phosphatidylserine decarboxylase, EC 4.1.1.65
   H+ + Phosphatidylserine (13-methyl-tetradecanoyl, iso-C15) -> CO2 + Phosphatidylethanolamine (13-methyl-tetradecanoyl, iso-C15)  (cytosol)
   Genes: F936_RS01955

108. isohexadecanoyl-glycerol-3-phosphate O-acyltransferase, EC 2.3.1.15
   Glycerol 3-phosphate + H+ + fa6coa,Iso-C16:0 CoA Isohexadecanoyl-CoA -> 1-isohexadecanoyl-sn-glycerol 3-phosphate (14-methyl-pentadecanoyl, iso-C16) + CoA  (cytosol)
   Genes: F936_RS00380

109. isohexadecanoyl-1-acylglycerol-3-phosphate O-acyltransferase, EC 2.3.1.51
   1-isohexadecanoyl-sn-glycerol 3-phosphate (14-methyl-pentadecanoyl, iso-C16) + fa6coa,Iso-C16:0 CoA Isohexadecanoyl-CoA -> CoA + H+ + 1,2-diisohexadecanoyl-sn-glycerol 3-phosphate (14-methyl-pentadecanoyl, iso-C16)  (cytosol)
   Genes: F936_RS02405 or F936_RS17590

110. isohexadecanoyl-phosphatidate cytidylyltransferase, EC 2.7.7.41
   CTP + H+ + 1,2-diisohexadecanoyl-sn-glycerol 3-phosphate (14-methyl-pentadecanoyl, iso-C16) -> CDP-1,2-diisohexadecanoylglycerol (14-methyl-pentadecanoyl, iso-C16) + Diphosphate  (cytosol)
   Genes: F936_RS08445

111. isohexadecanoyl-CDPdiacylglycerolsn-glycerol-3-phosphate 3-phosphatidyltransferase, EC 2.7.8.5
   CDP-1,2-diisohexadecanoylglycerol (14-methyl-pentadecanoyl, iso-C16) + Glycerol 3-phosphate -> CMP + H+ + Phosphatidylglycerophosphate (14-methylpentadecanoyl, iso-C16)  (cytosol)
   Genes: F936_RS04105

112. isohexadecanoyl-Phosphatidylglycerophosphate phosphohydrolase, EC 3.1.3.27
   H2O + Phosphatidylglycerophosphate (14-methylpentadecanoyl, iso-C16) -> Phosphatidylglycerol (14-methylpentadecanoyl, iso-C16) + phosphate  (cytosol)
   Genes: F936_RS02020

113. isohexadecanoyl-CDPdiacylglycerol-serine O-phosphatidyltransferase, EC 2.7.8.8
   CDP-1,2-diisohexadecanoylglycerol (14-methyl-pentadecanoyl, iso-C16) + L-serine -> CMP + H+ + Phosphatidylserine (14-methyl-pentadecanoyl, iso-C16)  (cytosol)
   Genes: F936_RS00010

114. isohexadecanoyl-phosphatidylserine decarboxylase, EC 4.1.1.65
   H+ + Phosphatidylserine (14-methyl-pentadecanoyl, iso-C16) -> CO2 + Phosphatidylethanolamine (14-methyl-pentadecanoyl, iso-C16)  (cytosol)
   Genes: F936_RS01955

115. isoheptadecanoyl-glycerol-3-phosphate O-acyltransferase, EC 2.3.1.15
   Glycerol 3-phosphate + fa11coa, Iso-C17:0 CoA Isoheptadecanoyl-CoA -> 1-isoheptadecanoyl-sn-glycerol 3-phosphate (15-methyl-hexadecanoyl, iso-C17) + CoA  (cytosol)
   Genes: F936_RS00380

116. isoheptadecanoyl-1-acylglycerol-3-phosphate O-acyltransferase, EC 2.3.1.51
   1-isoheptadecanoyl-sn-glycerol 3-phosphate (15-methyl-hexadecanoyl, iso-C17) + fa11coa, Iso-C17:0 CoA Isoheptadecanoyl-CoA -> CoA + 1,2-diisoheptadecanoyl-sn-glycerol 3-phosphate (15-methyl-hexadecanoyl, iso-C17)  (cytosol)
   Genes: F936_RS02405 or F936_RS17590

117. isoheptadecanoyl-phosphatidate cytidylyltransferase, EC 2.7.7.41
   CTP + H+ + 1,2-diisoheptadecanoyl-sn-glycerol 3-phosphate (15-methyl-hexadecanoyl, iso-C17) -> CDP-1,2-diisoheptadecanoylglycerol (15-methyl-hexadecanoyl, iso-C17) + Diphosphate  (cytosol)
   Genes: F936_RS08445

118. isoheptadecanoyl-CDPdiacylglycerolsn-glycerol-3-phosphate 3-phosphatidyltransferase, EC 2.7.8.5
   CDP-1,2-diisoheptadecanoylglycerol (15-methyl-hexadecanoyl, iso-C17) + Glycerol 3-phosphate -> CMP + H+ + Phosphatidylglycerophosphate (15-methyl-hexadecanoyl, iso-C17)  (cytosol)
   Genes: F936_RS04105

119. isoheptadecanoyl-Phosphatidylglycerophosphate phosphohydrolase, EC 3.1.3.27
   H2O + Phosphatidylglycerophosphate (15-methyl-hexadecanoyl, iso-C17) -> Phosphatidylglycerol (15-methyl-hexadecanoyl, iso-C17) + phosphate  (cytosol)
   Genes: F936_RS02020

120. isoheptadecanoyl-CDPdiacylglycerol-serine O-phosphatidyltransferase, EC 2.7.8.8
   CDP-1,2-diisoheptadecanoylglycerol (15-methyl-hexadecanoyl, iso-C17) + L-serine -> CMP + H+ + Phosphatidylserine (15-methyl-hexadecanoyl, iso-C17)  (cytosol)
   Genes: F936_RS00010

121. isoheptadecanoyl-phosphatidylserine decarboxylase, EC 4.1.1.65
   H+ + Phosphatidylserine (15-methyl-hexadecanoyl, iso-C17) -> CO2 + Phosphatidylethanolamine (15-methyl-hexadecanoyl, iso-C17)  (cytosol)
   Genes: F936_RS01955

122. Glycerol-3-Phosphate Dehydrogenase (NAD), EC 1.1.1.94
   Glycerol 3-phosphate + NAD+ <-> Dihydroxyacetone phosphate + H+ + NADH  (cytosol)
   Genes: F936_RS06880

123. Alkaline Phosphatase, EC 3.1.3.1
   Dihydroxyacetone phosphate + H2O -> glycerone + phosphate  (cytosol)
   Genes: F936_RS13820 or F936_RS03330

124. glycerol-3-phosphate dehydrogenase (NADP), EC 1.1.1.94
   Glycerol 3-phosphate + NADP+ -> Dihydroxyacetone phosphate + H+ + NADPH  (cytosol)
   Genes: F936_RS06880

125. glycerol-3-phosphate dehydrogenase (ubiquinone-8), EC 1.1.99.5
   Glycerol 3-phosphate + Ubiquinone-8 -> Dihydroxyacetone phosphate + Ubiquinol-8  (cytosol)
   Genes: F936_RS05130

126. glycerol-3-phosphate dehydrogenase (menaquinone-8), EC 1.1.99.5
   Glycerol 3-phosphate + Menaquinone 8 -> Dihydroxyacetone phosphate + Menaquinol 8  (cytosol)
   Genes: F936_RS05130

127. glycerol-3-phosphate dehydrogenase (demethylmenaquinone-8), EC 1.1.99.5
   2-Demethylmenaquinone 8 + Glycerol 3-phosphate -> 2-Demethylmenaquinol 8 + Dihydroxyacetone phosphate  (cytosol)
   Genes: F936_RS05130

128. glycerol 3 phosphate dehydrogenase FAD irreversible
   FAD + Glycerol 3-phosphate -> Dihydroxyacetone phosphate + FADH2  (cytosol)
   Genes: F936_RS05130

129. Phosphatidylserine syntase (n-C14:0), EC 2.7.8.8
   CDP-1,2-ditetradecanoylglycerol + L-serine -> CMP + H+ + phosphatidylserine (ditetradecanoyl, n-C14:0)  (cytosol)
   Genes: F936_RS00010

130. Phosphatidylserine decarboxylase (n-C14:0), EC 4.1.1.65
   H+ + phosphatidylserine (ditetradecanoyl, n-C14:0) -> CO2 + phosphatidylethanolamine (ditetradecanoyl, n-C14:0)  (cytosol)
   Genes: F936_RS01955

131. apolipoprotein N acyl transferase, EC 2.3.1.-
   Acetyl-CoA + H2O + 2,3,4,5-Tetrahydrodipicolinate <-> N Acetyl L 2 amino 6 oxopimelate + CoA  (cytosol)
   Genes: F936_RS16970

132. diacylglycerol kinase (n-C12:0), EC 2.7.1.107
   1,2-Diacyl-sn-glycerol (didodecanoyl, n-C12:0) + ATP -> ADP + H+ + 1,2-didodecanoyl-sn-glycerol 3-phosphate  (cytosol)
   Genes: F936_RS05165

133. diacylglycerol kinase (n-C14:0), EC 2.7.1.107
   1,2-Diacyl-sn-glycerol (ditetradecanoyl, n-C14:0) + ATP -> ADP + H+ + 1,2-ditetradecanoyl-sn-glycerol 3-phosphate  (cytosol)
   Genes: F936_RS05165

134. diacylglycerol kinase (n-C14:1), EC 2.7.1.107
   1,2-Diacyl-sn-glycerol (ditetradec-7-enoyl, n-C14:1) + ATP -> ADP + H+ + 1,2-ditetradec-7-enoyl-sn-glycerol 3-phosphate  (cytosol)
   Genes: F936_RS05165

135. diacylglycerol kinase (n-C16:0), EC 2.7.1.107
   1,2-Diacyl-sn-glycerol (dihexadecanoyl, n-C16:0) + ATP -> ADP + H+ + 1,2-dihexadecanoyl-sn-glycerol 3-phosphate  (cytosol)
   Genes: F936_RS05165

136. diacylglycerol kinase (n-C16:1), EC 2.7.1.107
   1,2-Diacyl-sn-glycerol (dihexadec-9-enoyl, n-C16:1) + ATP -> ADP + H+ + 1,2-dihexadec-9-enoyl-sn-glycerol 3-phosphate  (cytosol)
   Genes: F936_RS05165

137. diacylglycerol kinase (n-C18:0), EC 2.7.1.107
   1,2-Diacyl-sn-glycerol (dioctadecanoyl, n-C18:0) + ATP -> ADP + H+ + 1,2-dioctadecanoyl-sn-glycerol 3-phosphate  (cytosol)
   Genes: F936_RS05165

138. diacylglycerol kinase (n-C18:1), EC 2.7.1.107
   1,2-Diacyl-sn-glycerol (dioctadec-11-enoyl, n-C18:1) + ATP -> ADP + H+ + 1,2-dioctadec-11-enoyl-sn-glycerol 3-phosphate  (cytosol)
   Genes: F936_RS05165

139. Glycerophosphodiester Phosphodiesterase (Glycerophosphocholine), EC 3.1.4.2, 3.1.4.46
   sn-Glycero-3-phosphocholine + H2O -> Choline + Glycerol 3-phosphate + H+  (cytosol)
   Genes: F936_RS18220 or F936_RS05175 or F936_RS04695

140. anteisoheptadecanoyl-Diacylglycerol kinase, EC 2.7.1.107
   1,2-Dianteisoheptadecanoyl-sn-glycerol + ATP -> ADP + H+ + 1,2-dianteisoheptadecanoyl-sn-glycerol 3-phosphate (14-methyl-hexadecanoyl, anteiso-C17)  (cytosol)
   Genes: F936_RS05165

141. anteisopentadecanoyl-Diacylglycerol kinase, EC 2.7.1.107
   1,2-Dianteisopentadecanoyl-sn-glycerol + ATP -> ADP + H+ + 1,2-dianteisopentadecanoyl-sn-glycerol 3-phosphate (12-methyl-tetradecanoyl, anteiso-C15)  (cytosol)
   Genes: F936_RS05165

142. isoheptadecanoyl-Diacylglycerol kinase, EC 2.7.1.107
   1,2-Diisoheptadecanoyl-sn-glycerol + ATP -> ADP + H+ + 1,2-diisoheptadecanoyl-sn-glycerol 3-phosphate (15-methyl-hexadecanoyl, iso-C17)  (cytosol)
   Genes: F936_RS05165

143. isohexadecanoyl-Diacylglycerol kinase, EC 2.7.1.107
   1,2-Diisohexadecanoyl-sn-glycerol + ATP -> ADP + H+ + 1,2-diisohexadecanoyl-sn-glycerol 3-phosphate (14-methyl-pentadecanoyl, iso-C16)  (cytosol)
   Genes: F936_RS05165

144. isopentadecanoyl-Diacylglycerol kinase, EC 2.7.1.107
   1,2-Diisopentadecanoyl-sn-glycerol + ATP -> ADP + H+ + 1,2-diisopentadecanoyl-sn-glycerol 3-phosphate (13-methyl-tetradecanoyl, iso-C15)  (cytosol)
   Genes: F936_RS05165

145. isotetradecanoyl-Diacylglycerol kinase, EC 2.7.1.107
   1,2-Diisotetradecanoyl-sn-glycerol + ATP -> ADP + H+ + 1,2-diisotetradecanoyl-sn-glycerol 3-phosphate (12-methyl-tridecanoyl, iso-C14)  (cytosol)
   Genes: F936_RS05165

146. Lysophospholipase L1 (2-acylglycerophosphoethanolamine, n-C12:0), EC 3.1.1.5
   1-Acyl-sn-glycero-3-phosphoethanolamine (n-C12:0) + H2O -> laurate + sn-Glycero-3-phosphoethanolamine + H+  (cytosol)
   Genes: F936_RS07800 or F936_RS08110 or F936_RS06390 or F936_RS06600 or F936_RS12650

147. Glycerophosphodiester phosphodiesterase (Glycerophosphoethanolamine), EC 3.1.4.46
   sn-Glycero-3-phosphoethanolamine + H2O -> Ethanolamine + Glycerol 3-phosphate + H+  (cytosol)
   Genes: F936_RS04695 or F936_RS18220 or F936_RS05175

148. Lysophospholipase L1 (2-acylglycerophosphoethanolamine, n-C14:0), EC 3.1.1.5
   1-Acyl-sn-glycero-3-phosphoethanolamine (n-C14:0) + H2O -> sn-Glycero-3-phosphoethanolamine + H+ + tetradecanoate (n-C14:0)  (cytosol)
   Genes: F936_RS08110 or F936_RS06390 or F936_RS06600 or F936_RS07800 or F936_RS12650

149. Lysophospholipase L1 (2-acylglycerophosphoethanolamine, n-C14:1), EC 3.1.1.5
   1-Acyl-sn-glycero-3-phosphoethanolamine (n-C14:1) + H2O -> sn-Glycero-3-phosphoethanolamine + H+ + tetradecenoate (n-C14:1)  (cytosol)
   Genes: F936_RS06600 or F936_RS06390 or F936_RS08110 or F936_RS07800 or F936_RS12650

150. Lysophospholipase L1 (2-acylglycerophosphoethanolamine, n-C16:0), EC 3.1.1.5
   1-Acyl-sn-glycero-3-phosphoethanolamine (n-C16:0) + H2O -> sn-Glycero-3-phosphoethanolamine + H+ + Hexadecanoate (n-C16:0)  (cytosol)
   Genes: F936_RS12650 or F936_RS08110 or F936_RS06390 or F936_RS06600 or F936_RS07800

151. Lysophospholipase L1 (2-acylglycerophosphoethanolamine, n-C16:1), EC 3.1.1.5
   1-Acyl-sn-glycero-3-phosphoethanolamine (n-C16:1) + H2O -> sn-Glycero-3-phosphoethanolamine + H+ + Hexadecenoate (n-C16:1)  (cytosol)
   Genes: F936_RS06600 or F936_RS08110 or F936_RS06390 or F936_RS07800 or F936_RS12650

152. Lysophospholipase L1 (2-acylglycerophosphoethanolamine, n-C18:0), EC 3.1.1.5
   1-Acyl-sn-glycero-3-phosphoethanolamine (n-C18:0) + H2O -> sn-Glycero-3-phosphoethanolamine + H+ + octadecanoate (n-C18:0)  (cytosol)
   Genes: F936_RS06600 or F936_RS08110 or F936_RS06390 or F936_RS07800 or F936_RS12650

153. Lysophospholipase L1 (2-acylglycerophosphoethanolamine, n-C18:1), EC 3.1.1.5
   1-Acyl-sn-glycero-3-phosphoethanolamine (n-C18:1) + H2O -> sn-Glycero-3-phosphoethanolamine + H+ + octadecenoate (n-C18:1)  (cytosol)
   Genes: F936_RS12650 or F936_RS07800 or F936_RS06600 or F936_RS06390 or F936_RS08110

154. Lysophospholipase L1 (2-acylglycerophosphoglycerol, n-C12:0), EC 3.1.1.5
   1-Acyl-sn-glycero-3-phosphoglycerol (n-C12:0) + H2O -> laurate + Glycerophosphoglycerol + H+  (cytosol)
   Genes: F936_RS12650 or F936_RS07800 or F936_RS06600 or F936_RS08110 or F936_RS06390

155. Glycerophosphodiester phosphodiesterase (Glycerophosphoglycerol), EC 3.1.4.46
   Glycerophosphoglycerol + H2O -> Glycerol 3-phosphate + Glycerol + H+  (cytosol)
   Genes: F936_RS05175 or F936_RS18220 or F936_RS04695

156. Lysophospholipase L1 (2-acylglycerophosphoglycerol, n-C14:0), EC 3.1.1.5
   1-Acyl-sn-glycero-3-phosphoglycerol (n-C14:0) + H2O -> Glycerophosphoglycerol + H+ + tetradecanoate (n-C14:0)  (cytosol)
   Genes: F936_RS07800 or F936_RS06390 or F936_RS08110 or F936_RS06600 or F936_RS12650

157. Lysophospholipase L1 (2-acylglycerophosphoglycerol, n-C14:1), EC 3.1.1.5
   1-Acyl-sn-glycero-3-phosphoglycerol (n-C14:1) + H2O -> Glycerophosphoglycerol + H+ + tetradecenoate (n-C14:1)  (cytosol)
   Genes: F936_RS07800 or F936_RS08110 or F936_RS06390 or F936_RS06600 or F936_RS12650

158. Lysophospholipase L1 (2-acylglycerophosphoglycerol, n-C16:0), EC 3.1.1.5
   1-Acyl-sn-glycero-3-phosphoglycerol (n-C16:0) + H2O -> Glycerophosphoglycerol + H+ + Hexadecanoate (n-C16:0)  (cytosol)
   Genes: F936_RS06390 or F936_RS08110 or F936_RS06600 or F936_RS07800 or F936_RS12650

159. Lysophospholipase L1 (2-acylglycerophosphoglycerol, n-C16:1), EC 3.1.1.5
   1-Acyl-sn-glycero-3-phosphoglycerol (n-C16:1) + H2O -> Glycerophosphoglycerol + H+ + Hexadecenoate (n-C16:1)  (cytosol)
   Genes: F936_RS07800 or F936_RS06600 or F936_RS08110 or F936_RS06390 or F936_RS12650

160. Lysophospholipase L1 (2-acylglycerophosphoglycerol, n-C18:0), EC 3.1.1.5
   1-Acyl-sn-glycero-3-phosphoglycerol (n-C18:0) + H2O -> Glycerophosphoglycerol + H+ + octadecanoate (n-C18:0)  (cytosol)
   Genes: F936_RS12650 or F936_RS06390 or F936_RS08110 or F936_RS06600 or F936_RS07800

161. Lysophospholipase L1 (2-acylglycerophosphoglycerol, n-C18:1), EC 3.1.1.5
   1-Acyl-sn-glycero-3-phosphoglycerol (n-C18:1) + H2O -> Glycerophosphoglycerol + H+ + octadecenoate (n-C18:1)  (cytosol)
   Genes: F936_RS07800 or F936_RS08110 or F936_RS06390 or F936_RS06600 or F936_RS12650

162. Lysophospholipase L2 (2-acylglycerophosphotidate, n-C12:0), EC 3.1.1.5
   2-dodecanoyl-sn-glycerol 3-phosphate + H2O -> laurate + Glycerol 3-phosphate + 2 H+  (cytosol)
   Genes: F936_RS12650 or F936_RS07800 or F936_RS06600 or F936_RS08110 or F936_RS06390

163. Lysophospholipase L2 (2-acylglycerophosphotidate, n-C14:0), EC 3.1.1.5
   2-tetradecanoyl-sn-glycerol 3-phosphate + H2O -> Glycerol 3-phosphate + 2 H+ + tetradecanoate (n-C14:0)  (cytosol)
   Genes: F936_RS12650 or F936_RS07800 or F936_RS06390 or F936_RS08110 or F936_RS06600

164. Lysophospholipase L2 (2-acylglycerophosphotidate, n-C14:1), EC 3.1.1.5
   2-tetradec-7-enoyl-sn-glycerol 3-phosphate + H2O -> Glycerol 3-phosphate + 2 H+ + tetradecenoate (n-C14:1)  (cytosol)
   Genes: F936_RS12650 or F936_RS06600 or F936_RS08110 or F936_RS06390 or F936_RS07800

165. Lysophospholipase L2 (2-acylglycerophosphotidate, n-C16:0), EC 3.1.1.5
   2-hexadecanoyl-sn-glycerol 3-phosphate + H2O -> Glycerol 3-phosphate + 2 H+ + Hexadecanoate (n-C16:0)  (cytosol)
   Genes: F936_RS12650 or F936_RS07800 or F936_RS06600 or F936_RS06390 or F936_RS08110

166. Lysophospholipase L2 (2-acylglycerophosphotidate, n-C16:1), EC 3.1.1.5
   2-hexadec-9-enoyl-sn-glycerol 3-phosphate + H2O -> Glycerol 3-phosphate + 2 H+ + Hexadecenoate (n-C16:1)  (cytosol)
   Genes: F936_RS07800 or F936_RS06600 or F936_RS08110 or F936_RS06390 or F936_RS12650

167. Lysophospholipase L2 (2-acylglycerophosphotidate, n-C18:0), EC 3.1.1.5
   2-octadecanoyl-sn-glycerol 3-phosphate + H2O -> Glycerol 3-phosphate + 2 H+ + octadecanoate (n-C18:0)  (cytosol)
   Genes: F936_RS12650 or F936_RS08110 or F936_RS06390 or F936_RS06600 or F936_RS07800

168. Lysophospholipase L2 (2-acylglycerophosphotidate, n-C18:1), EC 3.1.1.5
   2-octadec-11-enoyl-sn-glycerol 3-phosphate + H2O -> Glycerol 3-phosphate + 2 H+ + octadecenoate (n-C18:1)  (cytosol)
   Genes: F936_RS12650 or F936_RS06390 or F936_RS08110 or F936_RS06600 or F936_RS07800

169. Lysophospholipase L2 (2-acylglycerophosphoethanolamine, n-C12:0), EC 3.1.1.5
   2-Acyl-sn-glycero-3-phosphoethanolamine (n-C12:0) + H2O -> laurate + sn-Glycero-3-phosphoethanolamine + H+  (cytosol)
   Genes: F936_RS12650 or F936_RS07800 or F936_RS06600 or F936_RS06390 or F936_RS08110

170. Lysophospholipase L2 (2-acylglycerophosphoethanolamine, n-C14:0), EC 3.1.1.5
   2-Acyl-sn-glycero-3-phosphoethanolamine (n-C14:0) + H2O -> sn-Glycero-3-phosphoethanolamine + H+ + tetradecanoate (n-C14:0)  (cytosol)
   Genes: F936_RS12650 or F936_RS06390 or F936_RS08110 or F936_RS06600 or F936_RS07800

171. Lysophospholipase L2 (2-acylglycerophosphoethanolamine, n-C14:1), EC 3.1.1.5
   2-Acyl-sn-glycero-3-phosphoethanolamine (n-C14:1) + H2O -> sn-Glycero-3-phosphoethanolamine + H+ + tetradecenoate (n-C14:1)  (cytosol)
   Genes: F936_RS07800 or F936_RS08110 or F936_RS06390 or F936_RS06600 or F936_RS12650

172. Lysophospholipase L2 (2-acylglycerophosphoethanolamine, n-C16:0), EC 3.1.1.5
   2-Acyl-sn-glycero-3-phosphoethanolamine (n-C16:0) + H2O -> sn-Glycero-3-phosphoethanolamine + H+ + Hexadecanoate (n-C16:0)  (cytosol)
   Genes: F936_RS08110 or F936_RS06390 or F936_RS06600 or F936_RS07800 or F936_RS12650

173. Lysophospholipase L2 (2-acylglycerophosphoethanolamine, n-C16:1), EC 3.1.1.5
   2-Acyl-sn-glycero-3-phosphoethanolamine (n-C16:1) + H2O -> sn-Glycero-3-phosphoethanolamine + H+ + Hexadecenoate (n-C16:1)  (cytosol)
   Genes: F936_RS06390 or F936_RS08110 or F936_RS06600 or F936_RS07800 or F936_RS12650

174. Lysophospholipase L2 (2-acylglycerophosphoethanolamine, n-C18:0), EC 3.1.1.5
   2-Acyl-sn-glycero-3-phosphoethanolamine (n-C18:0) + H2O -> sn-Glycero-3-phosphoethanolamine + H+ + octadecanoate (n-C18:0)  (cytosol)
   Genes: F936_RS12650 or F936_RS08110 or F936_RS06390 or F936_RS06600 or F936_RS07800

175. Lysophospholipase L2 (2-acylglycerophosphoethanolamine, n-C18:1), EC 3.1.1.5
   2-Acyl-sn-glycero-3-phosphoethanolamine (n-C18:1) + H2O -> sn-Glycero-3-phosphoethanolamine + H+ + octadecenoate (n-C18:1)  (cytosol)
   Genes: F936_RS07800 or F936_RS06600 or F936_RS08110 or F936_RS06390 or F936_RS12650

176. Lysophospholipase L2 (2-acylglycerophosphoglycerol, n-C12:0), EC 3.1.1.5
   2-Acyl-sn-glycero-3-phosphoglycerol (n-C12:0) + H2O -> laurate + Glycerophosphoglycerol + H+  (cytosol)
   Genes: F936_RS12650 or F936_RS07800 or F936_RS08110 or F936_RS06390 or F936_RS06600

177. Lysophospholipase L2 (2-acylglycerophosphoglycerol, n-C14:0), EC 3.1.1.5
   2-Acyl-sn-glycero-3-phosphoglycerol (n-C14:0) + H2O -> Glycerophosphoglycerol + H+ + tetradecanoate (n-C14:0)  (cytosol)
   Genes: F936_RS07800 or F936_RS06600 or F936_RS06390 or F936_RS08110 or F936_RS12650

178. Lysophospholipase L2 (2-acylglycerophosphoglycerol, n-C14:1), EC 3.1.1.5
   2-Acyl-sn-glycero-3-phosphoglycerol (n-C14:1) + H2O -> Glycerophosphoglycerol + H+ + tetradecenoate (n-C14:1)  (cytosol)
   Genes: F936_RS08110 or F936_RS06390 or F936_RS06600 or F936_RS07800 or F936_RS12650

179. Lysophospholipase L2 (2-acylglycerophosphoglycerol, n-C16:0), EC 3.1.1.5
   2-Acyl-sn-glycero-3-phosphoglycerol (n-C16:0) + H2O -> Glycerophosphoglycerol + H+ + Hexadecanoate (n-C16:0)  (cytosol)
   Genes: F936_RS07800 or F936_RS06390 or F936_RS08110 or F936_RS06600 or F936_RS12650

180. Lysophospholipase L2 (2-acylglycerophosphoglycerol, n-C16:1), EC 3.1.1.5
   2-Acyl-sn-glycero-3-phosphoglycerol (n-C16:1) + H2O -> Glycerophosphoglycerol + H+ + Hexadecenoate (n-C16:1)  (cytosol)
   Genes: F936_RS06600 or F936_RS06390 or F936_RS08110 or F936_RS07800 or F936_RS12650

181. Lysophospholipase L2 (2-acylglycerophosphoglycerol, n-C18:0), EC 3.1.1.5
   2-Acyl-sn-glycero-3-phosphoglycerol (n-C18:0) + H2O -> Glycerophosphoglycerol + H+ + octadecanoate (n-C18:0)  (cytosol)
   Genes: F936_RS12650 or F936_RS07800 or F936_RS08110 or F936_RS06390 or F936_RS06600

182. Lysophospholipase L2 (2-acylglycerophosphoglycerol, n-C18:1), EC 3.1.1.5
   2-Acyl-sn-glycero-3-phosphoglycerol (n-C18:1) + H2O -> Glycerophosphoglycerol + H+ + octadecenoate (n-C18:1)  (cytosol)
   Genes: F936_RS12650 or F936_RS07800 or F936_RS08110 or F936_RS06390 or F936_RS06600